Methane metabolism in an organism or community that the file does not name
Subsystem of allOutput (diCenzo-GC/S_meliloti_pSymA_swapping), a genome-scale metabolic model of an organism or community that the file does not name. It holds 7 reactions and 11 genes.
The model file names no subsystems; reactions are grouped by the subsystem or pathway that their identifiers have in BiGG, VMH, KEGG or MetaCyc, so a group may be only a fragment of its pathway.

reaction | equation | compartment | EC | gene rule | PMID
rxn01818: Trimethylamine-N-oxide formaldehyde-lyase | H+ + (CH3)3NO ⇌ Formaldehyde + (CH3)2NH | cytosol | 4.1.2.32 | Annotated_BL225C.CDS.10346 | -
rxn04791: S-(hydroxymethyl)glutathione synthase | GSH + Formaldehyde ⇌ S-(Hydroxymethyl)glutathione | cytosol | 4.4.1.22 | Annotated_BL225C.CDS.13186 | -
rxn04792: S-(hydroxymethyl)glutathione dehydrogenase | NAD + S-(Hydroxymethyl)glutathione ⇌ NADH + H+ + S-Formylglutathione | cytosol | 1.-.-.-, 1.1.1.284 | Annotated_BL225C.CDS.13203 or Annotated_BL225C.CDS.8160 | -
rxn00377: S-Formylglutathione hydrolase | H2O + S-Formylglutathione ⇌ GSH + H+ + Formate | cytosol | 3.1.2.12 | Annotated_BL225C.CDS.13202 or Annotated_BL225C.CDS.8157 | -
rxn06177: Trimethylamine dehydrogenase | H2O + (CH3)3N + Electron-transferring flavoprotein ⇌ Formaldehyde + (CH3)2NH + Reduced electron-transferring flavoprotein | cytosol | 1.5.8.2 | Annotated_BL225C.CDS.11076 | -
rxn00549_c0: D-Fructose-1,6-bisphosphate 1-phosphohydrolase | H2O + D-fructose-1,6-bisphosphate → H+ + Phosphate + D-fructose-6-phosphate | cytosol | 3.1.3.11 | Annotated_BL225C.CDS.13177 or unknown gene | -
rxn00786_c0: D-Fructose-1,6-bisphosphate D-glyceraldehyde-3-phosphate-lyase | D-fructose-1,6-bisphosphate ⇌ Glycerone-phosphate + Glyceraldehyde3-phosphate | cytosol | 4.1.2.13 | (Annotated_BL225C.CDS.12532 or Annotated_BL225C.CDS.13180) or Annotated_BL225C.CDS.9731 | -